One subsystem of AGORA2 Bacillus subtilis subsp subtilis str BSP1, a genome-scale metabolic model of Bacillus subtilis subsp subtilis str BSP1, version 2.01: 6 reactions and 5 genes.

1. arabinotriose arabinosidase, EC 3.2.1.55
   Arabinotriose + 2 Water -> 3 L-arabinose  (extracellular space)
   Genes: A7A1_RS06575 or A7A1_RS06690

2. a-galactosidase (melibiose), EC 3.2.1.22
   Water + Melibiose -> D-Galactose + D-glucose  (cytosol)
   Genes: A7A1_RS10560

3. a-galactosidase (stachyose), EC 3.2.1.22
   Water + Stachyose <-> D-Galactose + Raffinose  (cytosol)
   Genes: A7A1_RS10560

4. Raffinose galactohydrolase, EC 3.2.1.22
   Water + Raffinose -> D-Galactose + Sucrose  (cytosol)
   Genes: A7A1_RS10560

5. sucrose hydrolyzing enzyme, EC 3.2.1.26
   Water + Sucrose -> D-Fructose + D-glucose  (cytosol)
   Genes: A7A1_RS19135 or A7A1_RS03440

6. Pectin degradation, extracellular, EC 3.2.1.15
   390 Water + proton + pectins -> 390 D-Galacturonate + 195 methanol  (extracellular space)

Subsystem: Plant polysaccharide degradation